Cardiolipin Biosynthesis CL(8:0/8:0/20:0/23:0) (PW351830)

Organism: Mus musculus
Category: Metabolic
Propagated by homology from PW290436

Reactions among these elements:
1. Dihydroxyacetone phosphate + NADH => Glycerol 3-phosphate + NAD; catalyst: Glycerol-3-phosphate dehydrogenase [NAD(+)], cytoplasmic (Gpd1)
2. Octanoyl-CoA + Glycerol 3-phosphate => Coenzyme A + LysoPA(8:0/0:0); catalyst: Glycerol-3-phosphate acyltransferase (Gpam)
3. LysoPA(8:0/0:0) + Octanoyl-CoA => Coenzyme A + PA(8:0/8:0); catalyst: 1-Acyl-sn-glycerol-3-phosphate acyltransferase epsilon

Proteins:
Glycerol-3-phosphate dehydrogenase [NAD(+)], cytoplasmic (Gpd1, P13707); Glycerol-3-phosphate dehydrogenase [NAD(+)], cytoplasmic (Gpd1, Q5DTS5); 1-Acyl-sn-glycerol-3-phosphate acyltransferase epsilon (Agpat5, Q9D1E8); 1-acyl-sn-glycerol-3-phosphate acyltransferase epsilon (Agpat5, Q8CGN6); Phosphatidate cytidylyltransferase 2 (Cds2, Q99L43); Phosphatidate cytidylyltransferase 2 (Cds2, Q6NSU1); CDP-diacylglycerol--glycerol-3-phosphate 3-phosphatidyltransferase, mitochondrial (Pgs1, Q8BHF7); CDP-diacylglycerol--glycerol-3-phosphate 3-phosphatidyltransferase, mitochondrial (Pgs1, Q8R4R7); Phosphatidylglycerophosphatase and protein-tyrosine phosphatase 1 (Ptpmt1, Q66GT5); Phosphatidylglycerophosphatase and protein-tyrosine phosphatase 1 (Ptpmt1, Q9D622); Glycerol-3-phosphate acyltransferase; Cardiolipin synthase

Genes in the diagram:
Gpam, Crls1

Metabolites:
Coenzyme A; Cytidine monophosphate; Cytidine triphosphate; Dihydroxyacetone phosphate; Glycerol 3-phosphate; Hydrogen Ion; LysoPA(8:0/0:0); NAD; NADH; Octanoyl-CoA; PA(8:0/8:0); PG(16:0/16:0); Phosphate; Pyrophosphate; Water

Description:
Cardiolipin (CL) is an important component of the inner mitochondrial membrane where it constitutes about 20% of the total lipid composition. It is essential for the optimal function of numerous enzymes that are involved in mitochondrial energy metabolism (Wikipedia). Cardiolipin biosynthesis occurs mainly in the mitochondria, but there also exists an alternative synthesis route for CDP-diacylglycerol that takes place in the endoplasmic reticulum. This second route may supplement this pathway. All membrane-localized enzymes are coloured dark green in the image. First, dihydroxyacetone phosphate (or glycerone phosphate) from glycolysis is used by the cytosolic enzyme glycerol-3-phosphate dehydrogenase [NAD(+)] to synthesize sn-glycerol 3-phosphate. Second, the mitochondrial outer membrane enzyme glycerol-3-phosphate acyltransferase esterifies an acyl-group to the sn-1 position of sn-glycerol 3-phosphate to form 1-acyl-sn-glycerol 3-phosphate (lysophosphatidic acid or LPA). Third, the enzyme 1-acyl-sn-glycerol-3-phosphate acyltransferase converts LPA into phosphatidic acid (PA or 1,2-diacyl-sn-glycerol 3-phosphate) by esterifying an acyl-group to the sn-2 position of the glycerol backbone. PA is then transferred to the inner mitochondrial membrane to continue cardiolipin synthesis. Fourth, magnesium-dependent phosphatidate cytidylyltransferase catalyzes the conversion of PA into CDP-diacylglycerol. Fifth, CDP-diacylglycerol--glycerol-3-phosphate 3-phosphatidyltransferase synthesizes phosphatidylglycerophosphate (PGP). Sixth, phosphatidylglycerophosphatase and protein-tyrosine phosphatase dephosphorylates PGP to form phosphatidylglycerol (PG). Last, cardiolipin synthase catalyzes the synthesis of cardiolipin by transferring a phosphatidyl group from a second CDP-diacylglycerol to PG. It requires a divalent metal cation cofactor.